One subsystem of Lactobacillus lindneri strain TMW 1.481 (Tjmoutinho/Lactobacillus), a genome-scale metabolic model of Fructilactobacillus lindneri: 6 reactions and 1 gene.
The model file names no subsystems; reactions are grouped by the subsystem or pathway that their identifiers have in BiGG, VMH, KEGG or MetaCyc, so a group may be only a fragment of its pathway.

1. hydroxycinnamoyl-CoA:anthocyanidin 3,5-diglucoside 5-O-glucoside-6'''-O-hydroxycinnamoyltransferase, EC 2.3.1.153
   4-Coumaroyl-CoA + Pelargonin <=> CoA + Pelargonidin 3-O-beta-D-glucoside 5-O-(6-coumaroyl-beta-D-glucoside)  (cytosol)
   Genes: 53444_._21_._peg_._67

2. hydroxycinnamoyl-CoA:anthocyanidin 3,5-diglucoside 5-O-glucoside-6'''-O-hydroxycinnamoyltransferase, EC 2.3.1.153
   Caffeoyl-CoA + Cyanin <=> CoA + Cyanidin 3-glucoside 5-caffeoylglucoside  (cytosol)
   Genes: 53444_._21_._peg_._67

3. hydroxycinnamoyl-CoA:anthocyanidin 3,5-diglucoside 5-O-glucoside-6'''-O-hydroxycinnamoyltransferase, EC 2.3.1.153
   Caffeoyl-CoA + Delphin <=> CoA + Delphinidin 3-glucoside 5-caffoyl-glucoside  (cytosol)
   Genes: 53444_._21_._peg_._67

4. hydroxycinnamoyl-CoA:anthocyanidin 3,5-diglucoside 5-O-glucoside-6'''-O-hydroxycinnamoyltransferase, EC 2.3.1.153
   4-Coumaroyl-CoA + Delphin <=> CoA + Delphinidin 3-O-beta-D-glucoside 5-O-(6-coumaroyl-beta-D-glucoside)  (cytosol)
   Genes: 53444_._21_._peg_._67

5. hydroxycinnamoyl-CoA:anthocyanidin 3,5-diglucoside 5-O-glucoside-6'''-O-hydroxycinnamoyltransferase, EC 2.3.1.153
   Caffeoyl-CoA + Pelargonin <=> CoA + Pelargonidin 3-glucoside 5-caffeoylglucoside  (cytosol)
   Genes: 53444_._21_._peg_._67

6. hydroxycinnamoyl-CoA:anthocyanidin 3,5-diglucoside 5-O-glucoside-6'''-O-hydroxycinnamoyltransferase, EC 2.3.1.153
   4-Coumaroyl-CoA + Cyanin <=> CoA + Cyanidin 3-O-beta-D-glucoside 5-O-(6-coumaroyl-beta-D-glucoside)  (cytosol)
   Genes: 53444_._21_._peg_._67

Subsystem: Anthocyanin biosynthesis